Valine, leucine and isoleucine degradation in Dehalococcoides mccartyi CG5
Subsystem of KBase model GCF_000830885.1, a genome-scale metabolic model of Dehalococcoides mccartyi CG5. It holds 3 reactions and 1 gene.
The model file names no subsystems; reactions are grouped by the subsystem or pathway that their identifiers have in BiGG, VMH, KEGG or MetaCyc, so a group may be only a fragment of its pathway.

reaction | equation | compartment | EC | gene rule | PMID
L-Isoleucine:2-oxoglutarate aminotransferase | 2-Oxoglutarate + L-Isoleucine <=> L-Glutamate + 3MOP | cytosol | 2.6.1.42 | X794_RS00045 | -
L-Valine:2-oxoglutarate aminotransferase | 2-Oxoglutarate + L-Valine <=> L-Glutamate + 3-Methyl-2-oxobutanoate | cytosol | 2.6.1.42, 2.6.1.6 | X794_RS00045 | -
L-Leucine:2-oxoglutarate aminotransferase | 2-Oxoglutarate + L-Leucine <=> L-Glutamate + 4MOP | cytosol | 2.6.1.42, 2.6.1.6, 2.6.1.67 | X794_RS00045 | -